Tryptophan metabolism in Bacillus clausii (strain KSM-K16)
Subsystem of Path2Models BMID000000140784, a genome-scale metabolic model of Bacillus clausii (strain KSM-K16). It holds 19 reactions and 32 genes.
The model assigns no subsystems; reactions are grouped by the KEGG pathway of their KEGG reaction, so a group may be only a fragment of its pathway. Arrows are two-way because the pipeline did not curate directions.

- H2O + crotonoyl-CoA(4-) <-> (S)-3-hydroxybutanoyl-CoA(4-) in the intracellular. (S)-3-Hydroxybutanoyl-CoA hydro-lyase (EC 4.2.1.-, 4.2.1.116, 4.2.1.17, 4.2.1.55), encoded by ABC2671 or MetaCyc_GHMP_3072_MONOMER.
- H(+) + NADH(2-) + acetoacetyl-CoA(4-) <-> (S)-3-hydroxybutanoyl-CoA(4-) + NAD(+) in the intracellular. (S)-3-Hydroxybutanoyl-CoA:NAD+ oxidoreductase (EC 1.1.1.157, 1.1.1.211, 1.1.1.35), encoded by ABC2990 or ABC3890.
- CoA + 2-oxoadipate(2-) + NAD(+) <-> NADH(2-) + CO(2) + glutaryl-CoA(5-) in the intracellular. 2-oxoadipate dehydrogenase complex (EC 1.2.1.52, 1.2.4.2, 1.8.1.4, 2.3.1.61), encoded by ABC2114.
- H2O + indole-3-acetaldehyde + NAD(+) <-> 2 H(+) + NADH(2-) + indole-3-acetate in the intracellular. Indole-3-acetaldehyde:NAD+ oxidoreductase (EC 1.2.1.3), encoded by ABC0047 or ABC0470 or ABC1114 or ABC1279 or ABC1818 or ABC3014 or ABC3810 or MetaCyc_GHMP_53_MONOMER or MetaCyc_GHMP_502_MONOMER or MetaCyc_GHMP_1160_MONOMER or MetaCyc_GHMP_1325_MONOMER or MetaCyc_GHMP_1886_MONOMER or MetaCyc_GHMP_3096_MONOMER or MetaCyc_GHMP_3890_MONOMER.
- H2O + indole-3-acetamide <-> NH4(+) + indole-3-acetate in the intracellular. Indole-3-acetamide amidohydrolase (EC 3.5.1.4), encoded by ABC2593 or ABC3731 or MetaCyc_GHMP_2672_MONOMER or MetaCyc_GHMP_3812_MONOMER.
- 2 H(+) + NADH(2-) + (5-hydroxyindol-3-yl)acetate <-> (5-hydroxyindol-3-yl)acetaldehyde + H2O + NAD(+) in the intracellular. 5-Hydroxyindoleacetaldehyde:NAD+ oxidoreductase (EC 1.2.1.3), encoded by ABC0047 or ABC0470 or ABC1114 or ABC1279 or ABC1818 or ABC3014 or ABC3810 or MetaCyc_GHMP_53_MONOMER or MetaCyc_GHMP_502_MONOMER or MetaCyc_GHMP_1160_MONOMER or MetaCyc_GHMP_1325_MONOMER or MetaCyc_GHMP_1886_MONOMER or MetaCyc_GHMP_3096_MONOMER or MetaCyc_GHMP_3890_MONOMER.
- H(+) + (5-hydroxyindol-3-yl)acetate + hydrogen peroxide <-> (5-hydroxyindol-3-yl)acetaldehyde + H2O + dioxygen in the intracellular. 5-hydroxyindoleacetaldehyde:oxygen oxidoreductase (EC 1.2.3.1), encoded by ABC0047 or ABC0470 or ABC1114 or ABC1279 or ABC1818 or ABC3014 or ABC3810.
- 2 H(+) + 2 hydrogen peroxide + 2 superoxide + Cinnavalininate <-> 2 3-hydroxyanthranilate + 4 dioxygen in the intracellular. R02670 (EC 1.11.1.21, 1.11.1.6), encoded by ABC1283 or ABC3969.
- H2O + 3-hydroxy-L-kynurenine zwitterion <-> H(+) + L-alanine zwitterion + 3-hydroxyanthranilate in the intracellular. 3-Hydroxy-L-kynurenine hydrolase (EC 3.7.1.3), encoded by ABC0651 or MetaCyc_GHMP_681_MONOMER.
- H(+) + cis,cis-2-amino-3-(3-oxoprop-1-enyl)but-2-enedioate <-> 3-hydroxyanthranilate + dioxygen in the intracellular. 3-Hydroxyanthranilate:oxygen 3,4-oxidoreductase (decyclizing) (EC 1.13.11.6), no gene assigned.
- dioxygen + L-tryptophan zwitterion <-> N-formyl-L-kynurenine zwitterion in the intracellular. L-tryptophan:oxygen 2,3-oxidoreductase (decyclizing) (EC 1.13.11.11, 1.13.11.52), encoded by ABC0653.
- H(+) + L-kynurenine zwitterion + formate <-> N-formyl-L-kynurenine zwitterion + H2O in the intracellular. N-Formyl-L-kynurenine amidohydrolase (EC 3.5.1.9), encoded by ABC0652.
- H(+) + N-formylanthranilate + L-alanine zwitterion <-> N-formyl-L-kynurenine zwitterion + H2O in the intracellular. Formylkynurenine hydrolase (EC 3.7.1.3), encoded by ABC0651.
- H2O + NADP(+) + 3-hydroxy-L-kynurenine zwitterion <-> H(+) + L-kynurenine zwitterion + dioxygen + NADPH in the intracellular. L-Kynurenine,NADPH:oxygen oxidoreductase (3-hydroxylating) (EC 1.14.13.9), no gene assigned.
- H2O + L-kynurenine zwitterion <-> H(+) + anthranilate + L-alanine zwitterion in the intracellular. L-Kynurenine hydrolase (EC 3.7.1.3), encoded by ABC0651 or MetaCyc_GHMP_681_MONOMER.
- H2O + N-formylanthranilate <-> H(+) + anthranilate + formate in the intracellular. N-Formylanthranilate amidohydrolase (EC 3.5.1.9), encoded by ABC0652.
- H2O + 5-hydroxy-N-formylkynurenine <-> H(+) + 5-hydroxy-L-kynurenine + formate in the intracellular. Aryl-formylamine amidohydrolase (EC 3.5.1.9), encoded by ABC0652.
- CoA + acetoacetyl-CoA(4-) <-> 2 acetyl-CoA(4-) in the intracellular. Acetyl-CoA:acetyl-CoA C-acetyltransferase (EC 2.3.1.16, 2.3.1.9), encoded by ABC0345 or ABC3617 or ABC3891.
- H2O + quinolinate(2-) <-> cis,cis-2-amino-3-(3-oxoprop-1-enyl)but-2-enedioate in the intracellular. R04293, no gene assigned.